Oxidative Phosphorylation in an organism or community that the file does not name
Subsystem of SRR9219865.asm1 (Gibbons-Lab/2021_microbiome_course_data), a genome-scale metabolic model of an organism or community that the file does not name. It holds 60 reactions and 118 genes.
The model file names no subsystems; reactions are grouped by the subsystem or pathway that their identifiers have in BiGG, VMH, KEGG or MetaCyc, so a group may be only a fragment of its pathway.

reaction | equation | compartment | EC | gene rule | PMID
ATPS4rpp: ATP synthase (four protons for one ATP) (periplasm) | ADP [cytosol] + 4 H+ [periplasm] + Phosphate [cytosol] <=> ATP [cytosol] + H2O [cytosol] + 3 H+ [cytosol] | several | 3.6.3.14 | (k141_98_10 and k141_98_11 and k141_98_12 and k141_98_13 and k141_98_14 and k141_98_15 and k141_98_16 and k141_98_9) or (k141_98_10 and k141_98_11 and k141_98_12 and k141_98_13 and k141_98_14 and k141_98_15 and k141_98_16 and k141_98_8 and k141_98_9) | -
CA2abc: Calcium transport via ABC system | ATP [cytosol] + Calcium [extracellular space] + H2O [cytosol] => ADP [cytosol] + Calcium [cytosol] + H+ [cytosol] + Phosphate [cytosol] | several | 3.6.3.8 | k141_1391_9 | -
CYO1b | 2 Ferrocytochrome c C42H53FeN8O6S2 + 0.5 O2 => 2 Ferricytochrome c C42H52FeN8O6S2 + H2O | cytosol | - | k141_29_13 and k141_29_14 | -
CYTBD: Cytochrome oxidase bd (ubiquinol-8: 2 protons) | 2 H+ [cytosol] + 0.5 O2 [cytosol] + Ubiquinol-8 [cytosol] => H2O [cytosol] + 2 H+ [extracellular space] + Ubiquinone-8 [cytosol] | several | - | k141_525_10 or (k141_525_10 and k141_829_15) or (k141_1318_149 and k141_29_12 and k141_29_13 and k141_29_14 and k141_29_15 and k141_29_16 and k141_525_10) or (k141_29_12 and k141_29_13 and k141_29_14 and k141_29_15 and k141_29_16 and k141_525_10 and k141_525_11) | -
CYTBDpp: Cytochrome oxidase bd (ubiquinol-8: 2 protons) (periplasm) | 2 H+ [cytosol] + 0.5 O2 [cytosol] + Ubiquinol-8 [cytosol] => H2O [cytosol] + 2 H+ [periplasm] + Ubiquinone-8 [cytosol] | several | - | (k141_1318_148 and k141_1318_149) or (k141_525_10 and k141_525_11) or (k141_525_10 and k141_525_11 and k141_525_9) | -
CYTBO3_4pp: Cytochrome oxidase bo3 (ubiquinol-8: 4 protons) (periplasm) | 4 H+ [cytosol] + 0.5 O2 [cytosol] + Ubiquinol-8 [cytosol] => H2O [cytosol] + 4 H+ [periplasm] + Ubiquinone-8 [cytosol] | several | - | k141_29_12 and k141_29_13 and k141_29_14 and k141_29_15 | -
CYTCAA3pp: Cytochrome c oxidase aa3  2 protons1 electron    periplasm | 2 Ferrocytochrome c C42H53FeN8O6S2 [cytosol] + 2 H+ [cytosol] + 0.5 O2 [cytosol] => 2 Ferricytochrome c C42H52FeN8O6S2 [cytosol] + H2O [cytosol] + 2 H+ [periplasm] | several | - | k141_29_13 and k141_29_14 | -
FDH4pp: Formate dehydrogenase (quinone-8) (periplasm) | Formate [periplasm] + 2 H+ [cytosol] + Ubiquinone-8 [cytosol] => CO2 [periplasm] + H+ [periplasm] + Ubiquinol-8 [cytosol] | several | - | (k141_1229_10 and k141_1229_11) or (k141_1229_10 and k141_1229_11 and k141_1229_9) or (k141_1229_10 and k141_1229_11 and k141_883_4) or (k141_883_4 and k141_883_5 and k141_883_6) | -
FDH4pp_1: Formate dehydrogenase (quinone-8) (periplasm) | Formate [periplasm] + 2 H+ [cytosol] + Ubiquinone-8 [cytosol] => CO2 [cytosol] + H+ [periplasm] + Ubiquinol-8 [cytosol] | several | 1.2.2.1 | (k141_1229_10 and k141_1229_11 and k141_1229_9) or (k141_883_4 and k141_883_5 and k141_883_6) | -
G3PD5: Glycerol-3-phosphate dehydrogenase (ubiquinone-8) | Glycerol 3-phosphate + Ubiquinone-8 => Dihydroxyacetone phosphate + Ubiquinol-8 | cytosol | - | k141_1116_83 or (k141_691_56 and k141_691_57) or (k141_691_55 and k141_691_56 and k141_691_57) | -
GLCDpp: Glucose dehydrogenase (ubiquinone-8 as acceptor) (periplasm) | D-Glucose [periplasm] + H2O [periplasm] + Ubiquinone-8 [cytosol] => D-Gluconate [periplasm] + H+ [periplasm] + Ubiquinol-8 [cytosol] | several | - | k141_1421_40 or k141_1436_13 | -
HYD1pp: Hydrogenase (ubiquinone-8: 2 protons) (periplasm) | Hydrogen [cytosol] + 2 H+ [cytosol] + Ubiquinone-8 [cytosol] => 2 H+ [periplasm] + Ubiquinol-8 [cytosol] | several | - | (k141_1318_154 and k141_1318_155) or (k141_700_12 and k141_700_9) or (k141_1318_153 and k141_1318_154 and k141_1318_155) or (k141_700_10 and k141_700_11 and k141_700_12 and k141_700_9) or (k141_244_60 and k141_244_61 and k141_244_62 and k141_244_63 and k141_244_64 and k141_244_65) or (k141_244_60 and k141_244_61 and k141_244_63 and k141_244_64 and k141_244_65 and k141_807_30) | -
LDH_D2: D-lactate dehydrogenase | D-Lactate + Ubiquinone-8 => Pyruvate + Ubiquinol-8 | cytosol | - | k141_227_18 or (k141_279_43 and k141_279_44 and k141_279_45) | -
POX: Pyruvate oxidase | H2O + Pyruvate + Ubiquinone-8 => Acetate + CO2 + Ubiquinol-8 | cytosol | - | k141_1421_5 | -
L_LACD2: L-Lactate dehydrogenase (ubiquinone) | L-Lactate + Ubiquinone-8 => Pyruvate + Ubiquinol-8 | cytosol | 1.1.2.3 | k141_1237_58 or (k141_1202_5 and k141_1202_6 and k141_1202_7) | -
NADH16pp: NADH dehydrogenase (ubiquinone-8 & 3 protons) (periplasm) | 4 H+ [cytosol] + NADH [cytosol] + Ubiquinone-8 [cytosol] => 3 H+ [periplasm] + NAD+ [cytosol] + Ubiquinol-8 [cytosol] | several | 1.6.5.3 | (k141_691_100 and k141_691_89 and k141_691_90 and k141_691_91 and k141_691_92 and k141_691_93 and k141_691_94 and k141_691_96 and k141_691_97 and k141_691_98 and k141_691_99) or (k141_691_100 and k141_691_88 and k141_691_89 and k141_691_90 and k141_691_91 and k141_691_92 and k141_691_93 and k141_691_94 and k141_691_95 and k141_691_96 and k141_691_97 and k141_691_98 and k141_691_99) | -
NADH5: NADH dehydrogenase (ubiquinone-8 ) | H+ + NADH + Ubiquinone-8 => NAD+ + Ubiquinol-8 | cytosol | - | k141_1318_131 or k141_1318_36 or k141_1599_65 or k141_691_88 or k141_98_34 or (k141_1318_36 and k141_691_100 and k141_691_88 and k141_691_89 and k141_691_90 and k141_691_91 and k141_691_92 and k141_691_93 and k141_691_94 and k141_691_95 and k141_691_96 and k141_691_97 and k141_691_98 and k141_691_99) or (k141_418_69 and k141_691_100 and k141_691_88 and k141_691_89 and k141_691_90 and k141_691_91 and k141_691_92 and k141_691_93 and k141_691_94 and k141_691_95 and k141_691_96 and k141_691_97 and k141_691_98 and k141_691_99) | -
NADPHQR2: NADPH Quinone Reductase (Ubiquinone-8) | H+ + NADPH + Ubiquinone-8 => NADP+ + Ubiquinol-8 | cytosol | - | k141_253_54 or k141_331_22 | -
NADTRHD: NAD transhydrogenase | NAD+ + NADPH => NADH + NADP+ | cytosol | 1.6.1.1, 1.6.1.2, 1.6.1.3 | k141_418_69 or k141_822_9 or (k141_822_10 and k141_822_9) | -
NO3R1: Nitrate reductase (Ubiquinol-8) | 2 H+ [cytosol] + Nitrate [cytosol] + Ubiquinol-8 [cytosol] => H2O [cytosol] + 2 H+ [extracellular space] + Nitrite [cytosol] + Ubiquinone-8 [cytosol] | several | - | k141_197_11 or (k141_680_10 and k141_680_7 and k141_680_8) | -
NTRIR2x: Nitrite Reductase (NADH) | 5 H+ + 3 NADH + Nitrite => 2 H2O + 3 NAD+ + Ammonium | cytosol | 1.7.1.15, 1.7.1.4 | k141_1116_28 or (k141_1116_28 and k141_1116_29) | -
NO3R1pp: Nitrate reductase (Ubiquinol-8) (periplasm) | 2 H+ [cytosol] + Nitrate [cytosol] + Ubiquinol-8 [cytosol] => H2O [cytosol] + 2 H+ [periplasm] + Nitrite [cytosol] + Ubiquinone-8 [cytosol] | several | - | (k141_197_10 and k141_197_11 and k141_197_8 and k141_197_9) or (k141_680_10 and k141_680_7 and k141_680_8 and k141_680_9) | -
PPK: Polyphosphate kinase | ATP + Phosphate => ADP + Diphosphate | cytosol | - | k141_807_44 | -
PPK2: Polyphosphate kinase | ATP + Diphosphate => ADP + Inorganic triphosphate | cytosol | - | k141_807_44 | -
QMO2: Quinol monooxygenase (Ubiquinol-8) | 2 O2 + Ubiquinol-8 => 2 H+ + 2 Superoxide anion + Ubiquinone-8 | cytosol | - | k141_253_53 | -
SUCD4: Succinate dehyrdogenase | FADH2 + Ubiquinone-8 => FAD + Ubiquinol-8 | cytosol | - | k141_590_4 or (k141_525_30 and k141_525_31 and k141_525_32 and k141_525_33) | -
SUCDi: Succinate dehydrogenase (irreversible) | Ubiquinone-8 + Succinate => Fumarate + Ubiquinol-8 | cytosol | - | (k141_525_30 and k141_525_31) or (k141_525_30 and k141_525_31 and k141_525_33) or (k141_525_30 and k141_525_31 and k141_525_32 and k141_525_33) | -
TETDHpp3: Tetrathionate Dehydrogenase ubiquinone 8  periplasm | Ubiquinol-8 [cytosol] + Tetrathionate [periplasm] => 2 H+ [periplasm] + Ubiquinone-8 [cytosol] + 2 Thiosulfate [periplasm] | several | - | k141_201_132 | -
TSULDHpp1: Thiosulfate Dehydrogenase menaquinone 8  periplasm | 2 H+ [periplasm] + Menaquinol 8 [cytosol] + Thiosulfate [periplasm] => Hydrogen sulfide [periplasm] + 2 H+ [cytosol] + Menaquinone 8 [cytosol] + Sulfite [periplasm] | several | - | k141_1383_25 and k141_1383_26 and k141_829_8 | -
FDH5pp: Formate Dehydrogenase (menaquinone-8) (periplasm) | Formate [periplasm] + 2 H+ [cytosol] + Menaquinone 8 [cytosol] => CO2 [periplasm] + H+ [periplasm] + Menaquinol 8 [cytosol] | several | - | (k141_1229_10 and k141_1229_11) or (k141_1229_10 and k141_1229_11 and k141_1229_9) or (k141_1229_10 and k141_1229_11 and k141_883_4) or (k141_883_4 and k141_883_5 and k141_883_6) | -
CYTBD2pp: Cytochrome oxidase bd (menaquinol-8: 2 protons) (periplasm) | 2 H+ [cytosol] + Menaquinol 8 [cytosol] + 0.5 O2 [cytosol] => H2O [cytosol] + 2 H+ [periplasm] + Menaquinone 8 [cytosol] | several | - | (k141_1318_148 and k141_1318_149) or (k141_525_10 and k141_525_11) or (k141_525_10 and k141_525_11 and k141_829_15 and k141_829_16) | -
FDH5pp_1: Formate Dehydrogenase (menaquinone-8) (periplasm) | Formate [periplasm] + 2 H+ [cytosol] + Menaquinone 8 [cytosol] => CO2 [cytosol] + H+ [periplasm] + Menaquinol 8 [cytosol] | several | 1.2.2.1 | (k141_1229_10 and k141_1229_11 and k141_1229_9) or (k141_883_4 and k141_883_5 and k141_883_6) | -
DMSOR1pp: Dimethyl sulfoxide reductase (Menaquinol 8) (periplasm) | Dimethyl sulfoxide [periplasm] + Menaquinol 8 [cytosol] => Dimethyl sulfide [periplasm] + H2O [periplasm] + Menaquinone 8 [cytosol] | several | - | k141_590_182 or k141_829_7 or (k141_590_182 and k141_590_183) or (k141_829_7 and k141_829_8) or (k141_829_6 and k141_829_7 and k141_829_8) or (k141_822_22 and k141_822_24 and k141_822_25 and k141_829_7) | -
G3PD6: Glycerol-3-phosphate dehydrogenase (menaquinone-8) | Glycerol 3-phosphate + Menaquinone 8 => Dihydroxyacetone phosphate + Menaquinol 8 | cytosol | - | k141_1116_83 or (k141_691_56 and k141_691_57) or (k141_691_55 and k141_691_56 and k141_691_57) | -
NO3R2: Nitrate reductase (Menaquinol-8) | 2 H+ [cytosol] + Menaquinol 8 [cytosol] + Nitrate [cytosol] => H2O [cytosol] + 2 H+ [extracellular space] + Menaquinone 8 [cytosol] + Nitrite [cytosol] | several | - | k141_197_11 and k141_680_10 and k141_680_7 and k141_680_8 | -
HYD2pp: Hydrogenase (menaquinone8: 2 protons) (periplasm) | Hydrogen [cytosol] + 2 H+ [cytosol] + Menaquinone 8 [cytosol] => 2 H+ [periplasm] + Menaquinol 8 [cytosol] | several | - | (k141_1318_154 and k141_1318_155) or (k141_700_12 and k141_700_9) or (k141_1318_153 and k141_1318_154 and k141_1318_155) or (k141_700_10 and k141_700_11 and k141_700_12 and k141_700_9) | -
NO3R2pp: Nitrate reductase (Menaquinol-8) (periplasm) | 2 H+ [cytosol] + Menaquinol 8 [cytosol] + Nitrate [cytosol] => H2O [cytosol] + 2 H+ [periplasm] + Menaquinone 8 [cytosol] + Nitrite [cytosol] | several | - | (k141_197_10 and k141_197_11) or (k141_197_10 and k141_197_11 and k141_197_8) or (k141_197_10 and k141_197_11 and k141_197_8 and k141_197_9) or (k141_680_10 and k141_680_7 and k141_680_8 and k141_680_9) | -
L_LACD3: L-Lactate dehydrogenase (menaquinone) | L-Lactate + Menaquinone 8 => Menaquinol 8 + Pyruvate | cytosol | 1.1.2.3 | k141_1237_58 or (k141_1202_5 and k141_1202_6 and k141_1202_7) | -
QMO3: Quinol monooxygenase (menaquinol 8) | Menaquinol 8 + 2 O2 => 2 H+ + Menaquinone 8 + 2 Superoxide anion | cytosol | - | k141_253_53 | -
NADH10: NADH dehydrogenase (menaquinone-8 & 0 protons) | H+ + Menaquinone 8 + NADH => Menaquinol 8 + NAD+ | cytosol | - | k141_1318_131 or k141_1318_36 or k141_1599_65 or k141_98_34 or (k141_244_60 and k141_691_88 and k141_691_89 and k141_691_90 and k141_691_91 and k141_691_92 and k141_691_95 and k141_691_96 and k141_691_98 and k141_691_99) or (k141_1318_36 and k141_691_100 and k141_691_88 and k141_691_89 and k141_691_90 and k141_691_91 and k141_691_92 and k141_691_93 and k141_691_94 and k141_691_95 and k141_691_96 and k141_691_97 and k141_691_98 and k141_691_99) or (k141_418_69 and k141_691_100 and k141_691_88 and k141_691_89 and k141_691_90 and k141_691_91 and k141_691_92 and k141_691_93 and k141_691_94 and k141_691_95 and k141_691_96 and k141_691_97 and k141_691_98 and k141_691_99) | -
TETDHpp1: Tetrathionate Dehydrogenase menaquinone 8  periplasm | Menaquinol 8 [cytosol] + Tetrathionate [periplasm] => 2 H+ [periplasm] + Menaquinone 8 [cytosol] + 2 Thiosulfate [periplasm] | several | - | k141_201_132 | -
NADH17pp: NADH dehydrogenase (menaquinone-8 & 3 protons) (periplasm) | 4 H+ [cytosol] + Menaquinone 8 [cytosol] + NADH [cytosol] => 3 H+ [periplasm] + Menaquinol 8 [cytosol] + NAD+ [cytosol] | several | 1.6.5.3 | (k141_691_100 and k141_691_89 and k141_691_90 and k141_691_91 and k141_691_92 and k141_691_93 and k141_691_94 and k141_691_96 and k141_691_97 and k141_691_98 and k141_691_99) or (k141_691_100 and k141_691_88 and k141_691_89 and k141_691_90 and k141_691_91 and k141_691_92 and k141_691_93 and k141_691_94 and k141_691_95 and k141_691_96 and k141_691_97 and k141_691_98 and k141_691_99) | -
TMAOR1pp: Trimethylamine N-oxide reductase (menaquinol 8) (periplasm) | H+ [periplasm] + Menaquinol 8 [cytosol] + Trimethylamine N-oxide [periplasm] => H2O [periplasm] + Menaquinone 8 [cytosol] + Trimethylamine [periplasm] | several | - | k141_590_182 or (k141_1318_138 and k141_1318_139) or (k141_590_182 and k141_590_183) | -
NADPHQR3: NADPH Quinone Reductase (Menaquinone-8) | H+ + Menaquinone 8 + NADPH => Menaquinol 8 + NADP+ | cytosol | - | k141_1318_131 or k141_253_54 or (k141_691_95 and k141_807_9) | -
TSULDHpp2: Thiosulfate Dehydrogenase Demethylmenaquinol 8  periplasm | 2-Demethylmenaquinol 8 [cytosol] + 2 H+ [periplasm] + Thiosulfate [periplasm] => 2-Demethylmenaquinone 8 [cytosol] + Hydrogen sulfide [periplasm] + 2 H+ [cytosol] + Sulfite [periplasm] | several | - | k141_1383_25 and k141_1383_26 and k141_829_8 | -
G3PD7: Glycerol-3-phosphate dehydrogenase (demethylmenaquinone-8) | 2-Demethylmenaquinone 8 + Glycerol 3-phosphate => 2-Demethylmenaquinol 8 + Dihydroxyacetone phosphate | cytosol | 1.1.99.5 | (k141_691_56 and k141_691_57) or (k141_691_55 and k141_691_56 and k141_691_57) | -
DMSOR2pp: Dimethyl sulfoxide reductase (Demethylmenaquinol 8) (periplasm) | 2-Demethylmenaquinol 8 [cytosol] + Dimethyl sulfoxide [periplasm] => 2-Demethylmenaquinone 8 [cytosol] + Dimethyl sulfide [periplasm] + H2O [periplasm] | several | - | k141_590_182 or k141_829_7 or (k141_590_182 and k141_590_183) or (k141_829_7 and k141_829_8) or (k141_829_6 and k141_829_7 and k141_829_8) | -
HYD3pp: Hydrogenase (Demethylmenaquinone-8: 2 protons) (periplasm) | 2-Demethylmenaquinone 8 [cytosol] + Hydrogen [cytosol] + 2 H+ [cytosol] => 2-Demethylmenaquinol 8 [cytosol] + 2 H+ [periplasm] | several | 1.18.99.1 | (k141_1318_154 and k141_1318_155) or (k141_700_12 and k141_700_9) or (k141_1318_153 and k141_1318_154 and k141_1318_155) or (k141_700_10 and k141_700_11 and k141_700_12 and k141_700_9) | -
TETDHpp2: Tetrathionate Dehydrogenase Demethylmenaquinol 8 periplasm | 2-Demethylmenaquinol 8 [cytosol] + Tetrathionate [periplasm] => 2-Demethylmenaquinone 8 [cytosol] + 2 H+ [periplasm] + 2 Thiosulfate [periplasm] | several | - | k141_201_132 | -
NADH18pp: NADH dehydrogenase (demethylmenaquinone-8 & 3 protons) (periplasm) | 2-Demethylmenaquinone 8 [cytosol] + 4 H+ [cytosol] + NADH [cytosol] => 2-Demethylmenaquinol 8 [cytosol] + 3 H+ [periplasm] + NAD+ [cytosol] | several | 1.6.5.3 | (k141_691_100 and k141_691_89 and k141_691_90 and k141_691_91 and k141_691_92 and k141_691_93 and k141_691_94 and k141_691_96 and k141_691_97 and k141_691_98 and k141_691_99) or (k141_691_100 and k141_691_88 and k141_691_89 and k141_691_90 and k141_691_91 and k141_691_92 and k141_691_93 and k141_691_94 and k141_691_95 and k141_691_96 and k141_691_97 and k141_691_98 and k141_691_99) | -
TMAOR2pp: Trimethylamine N-oxide reductase (demethylmenaquinol 8) (periplasm) | 2-Demethylmenaquinol 8 [cytosol] + H+ [periplasm] + Trimethylamine N-oxide [periplasm] => 2-Demethylmenaquinone 8 [cytosol] + H2O [periplasm] + Trimethylamine [periplasm] | several | - | k141_590_182 or (k141_1318_138 and k141_1318_139) or (k141_590_182 and k141_590_183) | -
NADH9: NADH dehydrogenase (demethylmenaquinone-8 & 0 protons) | 2-Demethylmenaquinone 8 + H+ + NADH => 2-Demethylmenaquinol 8 + NAD+ | cytosol | - | k141_1318_131 or k141_1318_36 or k141_1599_65 or k141_98_34 or (k141_244_60 and k141_691_88 and k141_691_89 and k141_691_90 and k141_691_91 and k141_691_92 and k141_691_95 and k141_691_96 and k141_691_98 and k141_691_99) or (k141_1318_36 and k141_691_100 and k141_691_88 and k141_691_89 and k141_691_90 and k141_691_91 and k141_691_92 and k141_691_93 and k141_691_94 and k141_691_95 and k141_691_96 and k141_691_97 and k141_691_98 and k141_691_99) or (k141_418_69 and k141_691_100 and k141_691_88 and k141_691_89 and k141_691_90 and k141_691_91 and k141_691_92 and k141_691_93 and k141_691_94 and k141_691_95 and k141_691_96 and k141_691_97 and k141_691_98 and k141_691_99) | -
NADPHQR4: NADPH Quinone Reductase (2-Demethylmenaquinone-8) | 2-Demethylmenaquinone 8 + H+ + NADPH => 2-Demethylmenaquinol 8 + NADP+ | cytosol | - | k141_253_54 | -
TSULDHpp3: Thiosulfate Dehydrogenase ubiquinone 8  periplasm | 2 H+ [periplasm] + Ubiquinol-8 [cytosol] + Thiosulfate [periplasm] => Hydrogen sulfide [periplasm] + 2 H+ [cytosol] + Ubiquinone-8 [cytosol] + Sulfite [periplasm] | several | - | k141_1383_25 and k141_1383_26 and k141_829_8 | -
THD2: NAD(P) transhydrogenase | 2 H+ [extracellular space] + NADH [cytosol] + NADP+ [cytosol] => 2 H+ [cytosol] + NAD+ [cytosol] + NADPH [cytosol] | several | 1.6.1.1 | k141_418_69 | -
THD2pp: NAD(P) transhydrogenase (periplasm) | 2 H+ [periplasm] + NADH [cytosol] + NADP+ [cytosol] => 2 H+ [cytosol] + NAD+ [cytosol] + NADPH [cytosol] | several | 1.6.1.1 | k141_418_69 or (k141_822_10 and k141_822_9) | -
TRDR: Thioredoxin reductase (NADPH) | H+ + NADPH + Oxidized thioredoxin => NADP+ + Reduced thioredoxin | cytosol | 1.6.4.5, 1.8.1.9 | k141_1116_175 or k141_1170_21 or k141_1447_16 or k141_1540_63 or k141_392_16 or k141_829_14 or (k141_1116_175 and k141_392_16) or (k141_1540_63 and k141_829_14) or (k141_392_16 and k141_829_14) | -
TTONR2pp: Trithionate Reductase | Ubiquinol-8 [cytosol] + Trithionate [extracellular space] => 4 H+ [cytosol] + Ubiquinone-8 [cytosol] + Sulfite [extracellular space] + Thiosulfate [extracellular space] | several | - | k141_201_132 | -
CRNCBCT: Crotonobetainyl-CoA: carnitine CoA transferase | L-Carnitine + Crotonobetainyl-CoA <=> L-Carnitinyl-CoA + Crotonobetaine | cytosol | 2.8.3.21 | k141_1599_73 | -
CRNCDH: Carnityl-CoA dehydratse | L-Carnitinyl-CoA <=> Crotonobetainyl-CoA + H2O | cytosol | 4.2.1.149 | k141_1599_75 | -

Genes: k141_98_10, k141_98_11, k141_98_12, k141_98_13, k141_98_14, k141_98_15, k141_98_16, k141_98_9, k141_98_8, k141_1391_9, k141_1599_73, k141_1599_75, k141_29_13, k141_29_14, k141_525_10, k141_829_15, k141_1318_149, k141_29_12, k141_29_15, k141_29_16, k141_525_11, k141_1318_148, k141_829_16, k141_525_9, k141_590_182, k141_829_7, k141_590_183, k141_829_8, k141_829_6, k141_822_22, k141_822_24, k141_822_25, k141_1229_10, k141_1229_11, k141_1229_9, k141_883_4, k141_883_5, k141_883_6, k141_1116_83, k141_691_56, k141_691_57, k141_691_55, k141_1421_40, k141_1436_13, k141_1318_154, k141_1318_155, k141_700_12, k141_700_9, k141_1318_153, k141_700_10, k141_700_11, k141_244_60, k141_244_61, k141_244_62, k141_244_63, k141_244_64, k141_244_65, k141_807_30, k141_227_18, k141_279_43, k141_279_44, k141_279_45, k141_1237_58, k141_1202_5, k141_1202_6, k141_1202_7, k141_1318_131, k141_1318_36, k141_1599_65, k141_98_34, k141_691_88, k141_691_89, k141_691_90, k141_691_91, k141_691_92, k141_691_95, k141_691_96, k141_691_98, k141_691_99, k141_691_100, k141_691_93, k141_691_94, k141_691_97, k141_418_69, k141_253_54, k141_331_22, k141_807_9, k141_822_9, k141_822_10, k141_197_11, k141_680_10, k141_680_7, k141_680_8, k141_197_10, k141_197_8, k141_197_9, k141_680_9, k141_1116_28, k141_1116_29, k141_1421_5, k141_807_44, k141_253_53, k141_590_4, k141_525_30, k141_525_31, k141_525_32, k141_525_33, k141_201_132, k141_1318_138, k141_1318_139, k141_1116_175, k141_1170_21, k141_1447_16, k141_1540_63, k141_392_16, k141_829_14, k141_1383_25, k141_1383_26